One subsystem of azospira_genomic (mishakula-group/community_sampling), a genome-scale metabolic model of an organism or community that the file does not name: 45 reactions and 3 genes.
The model file names no subsystems; reactions are grouped by the subsystem or pathway that their identifiers have in BiGG, VMH, KEGG or MetaCyc, so a group may be only a fragment of its pathway.

1. 3-Hydroxypropionyl-CoA hydro-lyase, EC 4.2.1.17
   3-Hydroxypropanoyl-CoA0 [oryzae_c] + 0.01 oryzae_HPHL_oryzae_c upper bound [fraction_reaction] ⇌ H2O0 [oryzae_c] + Acrylyl-CoA0 [oryzae_c] + 0.01 oryzae_HPHL_oryzae_c lower bound [fraction_reaction]
   Genes: oryzae_NC_016616_1_328767_326830
   KEGG R03045; MetaNetX MNXR100691

2. 3-Hydroxyisopentyl-CoA hydro-lyase, EC 4.2.1.17
   3-Hydroxyisovaleryl-CoA0 [oryzae_c] + 0.01 oryzae_ECH_3hivcoa_oryzae_c upper bound [fraction_reaction] ⇌ H2O0 [oryzae_c] + H+0 [oryzae_c] + Dimethylacryloyl-CoA0 [oryzae_c] + 0.01 oryzae_ECH_3hivcoa_oryzae_c lower bound [fraction_reaction]
   Genes: oryzae_NC_016616_1_328767_326830
   KEGG R04137; MetaNetX MNXR97882

3. 3-methylcrotonyl-CoA:acetyl-CoA C-acyltransferase, EC 2.3.1.16
   CoA0 [oryzae_c] + 5-Methyl-3-oxo-4-hexenoyl-CoA0 [oryzae_c] + 0.01 oryzae_rxn07884_oryzae_c0_oryzae_c upper bound [fraction_reaction] ⇌ H+0 [oryzae_c] + Acetyl-CoA0 [oryzae_c] + Dimethylacryloyl-CoA0 [oryzae_c] + 0.01 oryzae_rxn07884_oryzae_c0_oryzae_c lower bound [fraction_reaction]
   Genes: oryzae_NC_016616_1_331042_329777
   KEGG R08095; MetaNetX MNXR111674

4. acetyl-CoA:propanoyl-CoA 2-C-acetyltransferase, EC 2.3.1.16
   Acetyl-CoA0 [oryzae_c] + Propionyl-CoA0 [oryzae_c] + 0.01 oryzae_ACACT10m_oryzae_c upper bound [fraction_reaction] ⇌ CoA0 [oryzae_c] + 2-Methylacetoacetyl-CoA0 [oryzae_c] + 0.01 oryzae_ACACT10m_oryzae_c lower bound [fraction_reaction]
   Genes: oryzae_NC_016616_1_331042_329777
   KEGG R00927; MetaNetX MNXR95195

5. Succinyl-CoA:acetyl-CoA C-acyltransferase, EC 2.3.1.16
   CoA0 [oryzae_c] + 3-Oxoadipyl-CoA0 [oryzae_c] + 0.01 oryzae__3OXCOAT_oryzae_c lower bound [fraction_reaction] → Acetyl-CoA0 [oryzae_c] + Succinyl-CoA0 [oryzae_c]
   Genes: oryzae_NC_016616_1_331042_329777
   KEGG R00829; MetaNetX MNXR94967

6. butanoyl-CoA:acetyl-CoA C-butanoyltransferase, EC 2.3.1.16
   Acetyl-CoA0 [oryzae_c] + Butyryl-CoA0 [oryzae_c] + 0.01 oryzae_ACACT2_oryzae_c upper bound [fraction_reaction] ⇌ CoA0 [oryzae_c] + 3-Oxohexanoyl-CoA0 [oryzae_c] + 0.01 oryzae_ACACT2_oryzae_c lower bound [fraction_reaction]
   Genes: oryzae_NC_016616_1_331042_329777
   KEGG R01177; MetaNetX MNXR95196

7. Octanoyl-CoA:acetyl-CoA C-acyltransferase, EC 2.3.1.16
   Acetyl-CoA0 [oryzae_c] + Octanoyl-CoA0 [oryzae_c] + 0.01 oryzae_ACACT4m_oryzae_c upper bound [fraction_reaction] ⇌ CoA0 [oryzae_c] + 3-Oxodecanoyl-CoA0 [oryzae_c] + 0.01 oryzae_ACACT4m_oryzae_c lower bound [fraction_reaction]
   Genes: oryzae_NC_016616_1_331042_329777
   KEGG R03778; MetaNetX MNXR95198

8. myristoyl-CoA:acetylCoA C-myristoyltransferase, EC 2.3.1.16
   Acetyl-CoA0 [oryzae_c] + Myristoyl-CoA0 [oryzae_c] + 0.01 oryzae_ACACT7m_oryzae_c upper bound [fraction_reaction] ⇌ CoA0 [oryzae_c] + 3-Oxopalmitoyl-CoA0 [oryzae_c] + 0.01 oryzae_ACACT7m_oryzae_c lower bound [fraction_reaction]
   Genes: oryzae_NC_016616_1_331042_329777
   KEGG R03991; MetaNetX MNXR95203

9. Decanoyl-CoA:acetyl-CoA C-acyltransferase, EC 2.3.1.16
   Acetyl-CoA0 [oryzae_c] + Decanoyl-CoA0 [oryzae_c] + 0.01 oryzae_ACACT5r_1_oryzae_c upper bound [fraction_reaction] ⇌ CoA0 [oryzae_c] + 3-Oxododecanoyl-CoA0 [oryzae_c] + 0.01 oryzae_ACACT5r_1_oryzae_c lower bound [fraction_reaction]
   Genes: oryzae_NC_016616_1_331042_329777
   KEGG R04742; MetaNetX MNXR95200

10. Hexanoyl-CoA:acetyl-CoA C-acyltransferase, EC 2.3.1.16
   Acetyl-CoA0 [oryzae_c] + Hexanoyl-CoA0 [oryzae_c] + 0.01 oryzae_rxn03248_oryzae_c0_oryzae_c upper bound [fraction_reaction] ⇌ CoA0 [oryzae_c] + 3-Oxooctanoyl-CoA0 [oryzae_c] + 0.01 oryzae_rxn03248_oryzae_c0_oryzae_c lower bound [fraction_reaction]
   Genes: oryzae_NC_016616_1_331042_329777
   KEGG R04747; MetaNetX MNXR109092

11. R05506, EC 2.3.1.16
   CoA0 [oryzae_c] + Benzoyl acetyl-CoA0 [oryzae_c] + 0.01 oryzae_rxn03796_oryzae_c0_oryzae_c upper bound [fraction_reaction] ⇌ H+0 [oryzae_c] + Acetyl-CoA0 [oryzae_c] + Benzoyl-CoA0 [oryzae_c] + 0.01 oryzae_rxn03796_oryzae_c0_oryzae_c lower bound [fraction_reaction]
   Genes: oryzae_NC_016616_1_331042_329777
   KEGG R05506; MetaNetX MNXR109642

12. Acyl-CoA:acetyl-CoA C-acyltransferase, EC 2.3.1.16
   Acetyl-CoA0 [oryzae_c] + Acyl-CoA0 [oryzae_c] + 0.01 oryzae_KATp_oryzae_c upper bound [fraction_reaction] ⇌ CoA0 [oryzae_c] + 3-Oxoacyl-CoA0 [oryzae_c] + 0.01 oryzae_KATp_oryzae_c lower bound [fraction_reaction]
   Genes: oryzae_NC_016616_1_331042_329777
   KEGG R00391; MetaNetX MNXR100928

13. Lauroyl-CoA:acetyl-CoA C-acyltransferase, EC 2.3.1.16
   Acetyl-CoA0 [oryzae_c] + Lauroyl-CoA0 [oryzae_c] + 0.01 oryzae_ACACT6m_oryzae_c upper bound [fraction_reaction] ⇌ CoA0 [oryzae_c] + 3-Oxotetradecanoyl-CoA0 [oryzae_c] + 0.01 oryzae_ACACT6m_oryzae_c lower bound [fraction_reaction]
   Genes: oryzae_NC_016616_1_331042_329777
   KEGG R03858; MetaNetX MNXR95201

14. R07891, EC 2.3.1.16
   Acetyl-CoA0 [oryzae_c] + OPC6-CoA0 [oryzae_c] + 0.01 oryzae_rxn07681_oryzae_c0_oryzae_c upper bound [fraction_reaction] ⇌ CoA0 [oryzae_c] + 3-Oxo-OPC8-CoA0 [oryzae_c] + 0.01 oryzae_rxn07681_oryzae_c0_oryzae_c lower bound [fraction_reaction]
   Genes: oryzae_NC_016616_1_331042_329777
   KEGG R07891; MetaNetX MNXR111474

15. R07895, EC 2.3.1.16
   Acetyl-CoA0 [oryzae_c] + OPC4-CoA0 [oryzae_c] + 0.01 oryzae_rxn07685_oryzae_c0_oryzae_c upper bound [fraction_reaction] ⇌ CoA0 [oryzae_c] + 3-Oxo-OPC6-CoA0 [oryzae_c] + 0.01 oryzae_rxn07685_oryzae_c0_oryzae_c lower bound [fraction_reaction]
   Genes: oryzae_NC_016616_1_331042_329777
   KEGG R07895; MetaNetX MNXR111478

16. R07899, EC 2.3.1.16
   Acetyl-CoA0 [oryzae_c] + (+)-7-Isojasmonic acid CoA0 [oryzae_c] + 0.01 oryzae_rxn07689_oryzae_c0_oryzae_c upper bound [fraction_reaction] ⇌ CoA0 [oryzae_c] + 3-Oxo-OPC4-CoA0 [oryzae_c] + 0.01 oryzae_rxn07689_oryzae_c0_oryzae_c lower bound [fraction_reaction]
   Genes: oryzae_NC_016616_1_331042_329777
   KEGG R07899; MetaNetX MNXR111482

17. R07937, EC 2.3.1.16
   Acetyl-CoA0 [oryzae_c] + (4Z,7Z,10Z,13Z,16Z,19Z)-Docosahexaenoyl-CoA0 [oryzae_c] + 0.01 oryzae_rxn07727_oryzae_c0_oryzae_c upper bound [fraction_reaction] ⇌ CoA0 [oryzae_c] + (6Z,9Z,12Z,15Z,18Z,21Z)-3-Oxotetracosahexa-6,9,12,15,18,21-enoyl-CoA0 [oryzae_c] + 0.01 oryzae_rxn07727_oryzae_c0_oryzae_c lower bound [fraction_reaction]
   Genes: oryzae_NC_016616_1_331042_329777
   KEGG R07937; MetaNetX MNXR111520

18. R07953, EC 2.3.1.16
   Acetyl-CoA0 [oryzae_c] + (4Z,7Z,10Z,13Z,16Z)-Docosapentaenoyl-CoA0 [oryzae_c] + 0.01 oryzae_rxn07743_oryzae_c0_oryzae_c upper bound [fraction_reaction] ⇌ CoA0 [oryzae_c] + (6Z,9Z,12Z,15Z,18Z)-3-Oxotetracosapenta-6,9,12,15,18-enoyl-CoA0 [oryzae_c] + 0.01 oryzae_rxn07743_oryzae_c0_oryzae_c lower bound [fraction_reaction]
   Genes: oryzae_NC_016616_1_331042_329777
   KEGG R07953; MetaNetX MNXR111536

19. 7-methyl-3-oxo-6-octenoyl-CoA:acetyl-CoA C-acyltransferase, EC 2.3.1.16
   CoA0 [oryzae_c] + 7-Methyl-3-oxo-6-octenoyl-CoA0 [oryzae_c] + 0.01 oryzae_rxn07880_oryzae_c0_oryzae_c upper bound [fraction_reaction] ⇌ Acetyl-CoA0 [oryzae_c] + 5-Methylhex-4-enoyl-CoA0 [oryzae_c] + 0.01 oryzae_rxn07880_oryzae_c0_oryzae_c lower bound [fraction_reaction]
   Genes: oryzae_NC_016616_1_331042_329777
   KEGG R08091; MetaNetX MNXR111670

20. 3-ketoacyl-CoA thiolase, EC 2.3.1.16
   CoA0 [oryzae_c] + 3-Oxostearoyl-CoA0 [oryzae_c] + 0.01 oryzae_rxn08767_oryzae_c0_oryzae_c upper bound [fraction_reaction] → H+0 [oryzae_c] + Acetyl-CoA0 [oryzae_c] + Palmitoyl-CoA0 [oryzae_c]
   Genes: oryzae_NC_016616_1_331042_329777

21. (3S)-3-hydroxyacyl-CoA hydro-lyase, EC 4.2.1.17
   H2O0 [oryzae_c] + 5-Carboxy-2-pentenoyl-CoA0 [oryzae_c] + 0.01 oryzae_rxn04751_oryzae_c0_oryzae_c upper bound [fraction_reaction] ⇌ H+0 [oryzae_c] + (3S)-3-Hydroxyadipyl-CoA0 [oryzae_c] + 0.01 oryzae_rxn04751_oryzae_c0_oryzae_c lower bound [fraction_reaction]
   Genes: oryzae_NC_016616_1_328767_326830
   MetaNetX MNXR110666

22. acyl-CoA oxidase, EC 1.3.3.6
   H+0 [oryzae_c] + O20 [oryzae_c] + strcoa0 [oryzae_c] + 0.01 oryzae_rxn09475_oryzae_c0_oryzae_c upper bound [fraction_reaction] → H2O20 [oryzae_c] + (2E)-Octadecenoyl-CoA0 [oryzae_c]
   Genes: oryzae_NC_016616_1_3610191_3611357

23. 3-hydroxyacyl-CoA dehydratase (3-hydroxyoctadecanoyl-CoA), EC 4.2.1.17
   (S)-3-Hydroxyoctadecanoyl-CoA0 [oryzae_c] + 0.01 oryzae_rxn08413_oryzae_c0_oryzae_c upper bound [fraction_reaction] ⇌ H2O0 [oryzae_c] + (2E)-Octadecenoyl-CoA0 [oryzae_c] + 0.01 oryzae_rxn08413_oryzae_c0_oryzae_c lower bound [fraction_reaction]
   Genes: oryzae_NC_016616_1_328767_326830

24. (S)-3-Hydroxydodecanoyl-CoA hydro-lyase, EC 4.2.1.17
   (S)-3-Hydroxydodecanoyl-CoA0 [oryzae_c] + 0.01 oryzae_ECOAH5_oryzae_c upper bound [fraction_reaction] ⇌ H2O0 [oryzae_c] + (2E)-Dodecenoyl-CoA0 [oryzae_c] + 0.01 oryzae_ECOAH5_oryzae_c lower bound [fraction_reaction]
   Genes: oryzae_NC_016616_1_328767_326830
   KEGG R04170; MetaNetX MNXR97890

25. (2S,3S)-3-Hydroxy-2-methylbutanoyl-CoA hydro-liase, EC 4.2.1.17
   2-methyl-3-hydroxy-butyryl-CoA0 [oryzae_c] + 0.01 oryzae_ECOAH9ir_oryzae_c upper bound [fraction_reaction] ⇌ H2O0 [oryzae_c] + Tiglyl-CoA0 [oryzae_c] + 0.01 oryzae_ECOAH9ir_oryzae_c lower bound [fraction_reaction]
   Genes: oryzae_NC_016616_1_328767_326830
   KEGG R04204; MetaNetX MNXR97894

26. Enoyl-CoA-hydratase-1, EC 4.2.1.17
   H2O0 [oryzae_c] + H+0 [oryzae_c] + Tiglyl-CoA0 [oryzae_c] + 0.01 oryzae_rxn13450_oryzae_c0_oryzae_c upper bound [fraction_reaction] ⇌ 3-Hydroxy-2-methyl-butyryl-CoA0 [oryzae_c] + 0.01 oryzae_rxn13450_oryzae_c0_oryzae_c lower bound [fraction_reaction]
   Genes: oryzae_NC_016616_1_328767_326830

27. (S)-3-Hydroxyisobutyryl-CoA hydro-lyase, EC 4.2.1.17
   H2O0 [oryzae_c] + Methacrylyl-CoA0 [oryzae_c] + 0.01 oryzae_rxn02949_oryzae_c0_oryzae_c upper bound [fraction_reaction] ⇌ (S)-3-Hydroxyisobutyryl-CoA0 [oryzae_c] + 0.01 oryzae_rxn02949_oryzae_c0_oryzae_c lower bound [fraction_reaction]
   Genes: oryzae_NC_016616_1_328767_326830
   MetaNetX MNXR97885

28. (S)-3-Hydroxyhexadecanoyl-CoA hydro-lyase, EC 4.2.1.17
   (S)-3-Hydroxyhexadecanoyl-CoA0 [oryzae_c] + 0.01 oryzae_ECOAH7_oryzae_c upper bound [fraction_reaction] ⇌ H2O0 [oryzae_c] + (2E)-Hexadecenoyl-CoA0 [oryzae_c] + 0.01 oryzae_ECOAH7_oryzae_c lower bound [fraction_reaction]
   Genes: oryzae_NC_016616_1_328767_326830
   KEGG R04738; MetaNetX MNXR97892

29. (S)-3-Hydroxytetradecanoyl-CoA hydro-lyase, EC 4.2.1.17
   (S)-3-Hydroxytetradecanoyl-CoA0 [oryzae_c] + 0.01 oryzae_ECOAH6_oryzae_c upper bound [fraction_reaction] ⇌ H2O0 [oryzae_c] + (2E)-Tetradecenoyl-CoA0 [oryzae_c] + 0.01 oryzae_ECOAH6_oryzae_c lower bound [fraction_reaction]
   Genes: oryzae_NC_016616_1_328767_326830
   KEGG R04740; MetaNetX MNXR97891

30. (S)-Hydroxydecanoyl-CoA hydro-lyase, EC 4.2.1.17
   (S)-Hydroxydecanoyl-CoA0 [oryzae_c] + 0.01 oryzae_ECOAH4_oryzae_c upper bound [fraction_reaction] ⇌ H2O0 [oryzae_c] + (2E)-Decenoyl-CoA0 [oryzae_c] + 0.01 oryzae_ECOAH4_oryzae_c lower bound [fraction_reaction]
   Genes: oryzae_NC_016616_1_328767_326830
   KEGG R04744; MetaNetX MNXR97889

31. (S)-Hydroxyoctanoyl-CoA hydro-lyase, EC 4.2.1.17
   (S)-Hydroxyoctanoyl-CoA0 [oryzae_c] + 0.01 oryzae_ECOAH3_oryzae_c upper bound [fraction_reaction] ⇌ H2O0 [oryzae_c] + (2E)-Octenoyl-CoA0 [oryzae_c] + 0.01 oryzae_ECOAH3_oryzae_c lower bound [fraction_reaction]
   Genes: oryzae_NC_016616_1_328767_326830
   KEGG R04746; MetaNetX MNXR97888

32. (S)-Hydroxyhexanoyl-CoA hydro-lyase, EC 4.2.1.17
   (S)-Hydroxyhexanoyl-CoA0 [oryzae_c] + 0.01 oryzae_ECOAH2_oryzae_c upper bound [fraction_reaction] ⇌ H2O0 [oryzae_c] + (2E)-Hexenoyl-CoA0 [oryzae_c] + 0.01 oryzae_ECOAH2_oryzae_c lower bound [fraction_reaction]
   Genes: oryzae_NC_016616_1_328767_326830
   KEGG R04749; MetaNetX MNXR97886

33. cis-2-Methyl-5-isopropylhexa-2,5-dienoyl-CoA hydro-lyase, EC 4.2.1.17
   H2O0 [oryzae_c] + cis-2-Methyl-5-isopropylhexa-2,5-dienoyl-CoA0 [oryzae_c] + 0.01 oryzae_rxn04274_oryzae_c0_oryzae_c upper bound [fraction_reaction] ⇌ 3-Hydroxy-2,6-dimethyl-5-methylene-heptanoyl-CoA0 [oryzae_c] + 0.01 oryzae_rxn04274_oryzae_c0_oryzae_c lower bound [fraction_reaction]
   Genes: oryzae_NC_016616_1_328767_326830
   KEGG R06411; MetaNetX MNXR110228

34. trans-2-Methyl-5-isopropylhexa-2,5-dienoyl-CoA hydro-lyase, EC 4.2.1.17
   H2O0 [oryzae_c] + trans-2-Methyl-5-isopropylhexa-2,5-dienoyl-CoA0 [oryzae_c] + 0.01 oryzae_rxn04275_oryzae_c0_oryzae_c upper bound [fraction_reaction] ⇌ 3-Hydroxy-2,6-dimethyl-5-methylene-heptanoyl-CoA0 [oryzae_c] + 0.01 oryzae_rxn04275_oryzae_c0_oryzae_c lower bound [fraction_reaction]
   Genes: oryzae_NC_016616_1_328767_326830
   KEGG R06412; MetaNetX MNXR110229

35. (3S)-3-Hydroxyacyl-CoA hydro-lyase, EC 4.2.1.17
   (S)-3-Hydroxyacyl-CoA0 [oryzae_c] + 0.01 oryzae_rxn06216_oryzae_c0_oryzae_c upper bound [fraction_reaction] ⇌ H2O0 [oryzae_c] + trans-2-Enoyl-CoA0 [oryzae_c] + 0.01 oryzae_rxn06216_oryzae_c0_oryzae_c lower bound [fraction_reaction]
   Genes: oryzae_NC_016616_1_328767_326830
   KEGG R02685; MetaNetX MNXR107667

36. (3R)-3-Hydroxyacyl-CoA hydro-lyase, EC 4.2.1.17
   (R)-3-Hydroxyacyl-CoA0 [oryzae_c] + 0.01 oryzae_rxn06347_oryzae_c0_oryzae_c upper bound [fraction_reaction] ⇌ H2O0 [oryzae_c] + cis-2,3-Dehydroacyl-CoA0 [oryzae_c] + 0.01 oryzae_rxn06347_oryzae_c0_oryzae_c lower bound [fraction_reaction]
   Genes: oryzae_NC_016616_1_328767_326830
   KEGG R03224; MetaNetX MNXR108030

37. R07889, EC 4.2.1.17
   3-Hydroxy-OPC8-CoA0 [oryzae_c] + 0.01 oryzae_rxn07679_oryzae_c0_oryzae_c upper bound [fraction_reaction] ⇌ H2O0 [oryzae_c] + trans-2-Enoyl-OPC8-CoA0 [oryzae_c] + 0.01 oryzae_rxn07679_oryzae_c0_oryzae_c lower bound [fraction_reaction]
   Genes: oryzae_NC_016616_1_328767_326830
   KEGG R07889; MetaNetX MNXR111472

38. R07893, EC 4.2.1.17
   3-Hydroxy-OPC6-CoA0 [oryzae_c] + 0.01 oryzae_rxn07683_oryzae_c0_oryzae_c upper bound [fraction_reaction] ⇌ H2O0 [oryzae_c] + trans-2-Enoyl-OPC6-CoA0 [oryzae_c] + 0.01 oryzae_rxn07683_oryzae_c0_oryzae_c lower bound [fraction_reaction]
   Genes: oryzae_NC_016616_1_328767_326830
   KEGG R07893; MetaNetX MNXR111476

39. R07897, EC 4.2.1.17
   3-Hydroxy-OPC4-CoA0 [oryzae_c] + 0.01 oryzae_rxn07687_oryzae_c0_oryzae_c upper bound [fraction_reaction] ⇌ H2O0 [oryzae_c] + trans-2-Enoyl-OPC4-CoA0 [oryzae_c] + 0.01 oryzae_rxn07687_oryzae_c0_oryzae_c lower bound [fraction_reaction]
   Genes: oryzae_NC_016616_1_328767_326830
   KEGG R07897; MetaNetX MNXR111480

40. 3-hydroxy-5-methylhex-4-enoyl-CoA hydro-lyase, EC 4.2.1.17
   H2O0 [oryzae_c] + (2E)-5-Methylhexa-2,4-dienoyl-CoA0 [oryzae_c] + 0.01 oryzae_rxn07882_oryzae_c0_oryzae_c upper bound [fraction_reaction] ⇌ 3-Hydroxy-5-methylhex-4-enoyl-CoA0 [oryzae_c] + 0.01 oryzae_rxn07882_oryzae_c0_oryzae_c lower bound [fraction_reaction]
   Genes: oryzae_NC_016616_1_328767_326830
   KEGG R08093; MetaNetX MNXR111672

41. Enoyl-CoA hydratase, EC 4.2.1.17
   H2O0 [oryzae_c] + H+0 [oryzae_c] + Methacrylyl-CoA0 [oryzae_c] + 0.01 oryzae_rxn11152_oryzae_c0_oryzae_c upper bound [fraction_reaction] ⇌ 3-Hydroxyisobutyryl-CoA0 [oryzae_c] + 0.01 oryzae_rxn11152_oryzae_c0_oryzae_c lower bound [fraction_reaction]
   Genes: oryzae_NC_016616_1_328767_326830

42. acyl-CoA oxidase, EC 1.3.3.6
   O20 [oryzae_c] + Palmitoyl-CoA0 [oryzae_c] + 0.01 oryzae_rxn09476_oryzae_c0_oryzae_c upper bound [fraction_reaction] → H2O20 [oryzae_c] + (2E)-Hexadecenoyl-CoA0 [oryzae_c]
   Genes: oryzae_NC_016616_1_3610191_3611357

43. acyl-CoA oxidase, EC 1.3.3.6
   O20 [oryzae_c] + Myristoyl-CoA0 [oryzae_c] + 0.01 oryzae_rxn09477_oryzae_c0_oryzae_c upper bound [fraction_reaction] → H2O20 [oryzae_c] + (2E)-Tetradecenoyl-CoA0 [oryzae_c]
   Genes: oryzae_NC_016616_1_3610191_3611357

44. acyl-CoA oxidase, EC 1.3.3.6
   O20 [oryzae_c] + Lauroyl-CoA0 [oryzae_c] + 0.01 oryzae_rxn09478_oryzae_c0_oryzae_c upper bound [fraction_reaction] → H2O20 [oryzae_c] + (2E)-Dodecenoyl-CoA0 [oryzae_c]
   Genes: oryzae_NC_016616_1_3610191_3611357

45. acyl-CoA oxidase, EC 1.3.3.6
   O20 [oryzae_c] + Decanoyl-CoA0 [oryzae_c] + 0.01 oryzae_rxn09479_oryzae_c0_oryzae_c upper bound [fraction_reaction] → H2O20 [oryzae_c] + (2E)-Decenoyl-CoA0 [oryzae_c]
   Genes: oryzae_NC_016616_1_3610191_3611357

Genes: oryzae_NC_016616_1_331042_329777, oryzae_NC_016616_1_328767_326830, oryzae_NC_016616_1_3610191_3611357

Subsystem: docosahexaenoate biosynthesis III (6-desaturase, mammals)